EMBL GEMs Photobacterium leiognathi ATCC 25521: Glycine, serine, alanine, and threonine metabolism
Organism: Photobacterium leiognathi ATCC 25521
3 reactions and 3 genes.
The model file names no subsystems; reactions are grouped by the subsystem or pathway that their identifiers have in BiGG, VMH, KEGG or MetaCyc, so a group may be only a fragment of its pathway.

1. Glycine C acetyltransferase  irreversible (GLYATi), EC 2.3.1.37
   L-2-Amino-3-oxobutanoate + Coenzyme A → Acetyl-CoA + Glycine  (cytosol)
   Genes: WP_045062954.1

2. L-allo-Threonine Aldolase (THRA2i), EC 4.1.2.5
   L-Allo-threonine → Acetaldehyde + Glycine  (cytosol)
   Genes: WP_008986347.1 or WP_045062299.1

3. Threonine aldolase (THRAi), EC 4.1.2.5
   L-Threonine → Acetaldehyde + Glycine  (cytosol)
   Genes: WP_008986347.1 or WP_045062299.1

Genes: WP_045062954.1, WP_008986347.1, WP_045062299.1